A KEGG organism pathway
Organism: Ralstonia wenshanensis (Prokaryotes > Bacteria > Betaproteobacteria > Ralstonia)
Derived from the reference map by orthology, which does not show that the pathway is active here.
Only part of this genome's gene assignments is listed here. (part 2 of 8)

[Reaction sequence 7]
9) 2-Phospho-D-glycerate <=> Phosphoenolpyruvate. 2-Phospho-D-glycerate <=> Phosphoenolpyruvate + H2O (R00658, EC 4.2.1.11). Catalysed by enolase 1/2/3: eno (KOL96_12910).
10) Phosphoenolpyruvate <=> Pyruvate. ATP + Pyruvate <=> ADP + Phosphoenolpyruvate (R00200, EC 2.7.1.40). Catalysed by pyruvate kinase: pyk (KOL96_10535), pyk (KOL96_22985).

[Reaction sequence 8]
1) L-Aspartate <=> 4-Phospho-L-aspartate. ATP + L-Aspartate <=> ADP + 4-Phospho-L-aspartate (R00480, EC 2.7.2.4). Catalysed by aspartate kinase: KOL96_13110.
2) 4-Phospho-L-aspartate <=> L-Aspartate 4-semialdehyde. L-Aspartate 4-semialdehyde + Orthophosphate + NADP+ <=> 4-Phospho-L-aspartate + NADPH + H+ (R02291, EC 1.2.1.11). Catalysed by aspartate-semialdehyde dehydrogenase: asd (KOL96_16980).
3) L-Aspartate 4-semialdehyde <=> (2S,4S)-4-Hydroxy-2,3,4,5-tetrahydrodipicolinate. L-Aspartate 4-semialdehyde + Pyruvate <=> (2S,4S)-4-Hydroxy-2,3,4,5-tetrahydrodipicolinate + H2O (R10147, EC 4.3.3.7). Catalysed by 4-hydroxy-tetrahydrodipicolinate synthase: KOL96_07275, dapA (KOL96_11080), dapA (KOL96_12980).
4) (2S,4S)-4-Hydroxy-2,3,4,5-tetrahydrodipicolinate <=> 2,3,4,5-Tetrahydrodipicolinate. 2,3,4,5-Tetrahydrodipicolinate + NAD+ + H2O <=> (2S,4S)-4-Hydroxy-2,3,4,5-tetrahydrodipicolinate + NADH + H+ (R04198, EC 1.17.1.8). Catalysed by 4-hydroxy-tetrahydrodipicolinate reductase: dapB (KOL96_20505). Alternatively: 2,3,4,5-Tetrahydrodipicolinate + NADP+ + H2O <=> (2S,4S)-4-Hydroxy-2,3,4,5-tetrahydrodipicolinate + NADPH + H+ (R04199, EC 1.17.1.8). Catalysed by 4-hydroxy-tetrahydrodipicolinate reductase: dapB.
5) 2,3,4,5-Tetrahydrodipicolinate <=> N-Succinyl-2-L-amino-6-oxoheptanedioate. Succinyl-CoA + 2,3,4,5-Tetrahydrodipicolinate + H2O <=> CoA + N-Succinyl-2-L-amino-6-oxoheptanedioate (R04365, EC 2.3.1.117). Catalysed by 2,3,4,5-tetrahydropyridine-2,6-dicarboxylate N-succinyltransferase: dapD (KOL96_14515).
6) N-Succinyl-2-L-amino-6-oxoheptanedioate <=> N-Succinyl-LL-2,6-diaminoheptanedioate. N-Succinyl-LL-2,6-diaminoheptanedioate + 2-Oxoglutarate <=> N-Succinyl-2-L-amino-6-oxoheptanedioate + L-Glutamate (R04475, EC 2.6.1.17). Catalysed by acetylornithine/N-succinyldiaminopimelate aminotransferase: KOL96_19290; N-succinyldiaminopimelate aminotransferase: dapC (KOL96_14520).
7) N-Succinyl-LL-2,6-diaminoheptanedioate <=> LL-2,6-Diaminoheptanedioate. N-Succinyl-LL-2,6-diaminoheptanedioate + H2O <=> Succinate + LL-2,6-Diaminoheptanedioate (R02734, EC 3.5.1.18). Catalysed by succinyl-diaminopimelate desuccinylase: dapE (KOL96_14500).
8) LL-2,6-Diaminoheptanedioate <=> meso-2,6-Diaminoheptanedioate (R02735, EC 5.1.1.7). Catalysed by diaminopimelate epimerase: dapF (KOL96_08160).
9) meso-2,6-Diaminoheptanedioate <=> L-Lysine. meso-2,6-Diaminoheptanedioate <=> L-Lysine + CO2 (R00451, EC 4.1.1.20). Catalysed by diaminopimelate decarboxylase: lysA (KOL96_21740).

[Reaction sequence 9 (genes listed for only part of it)]
1) L-Glutamate <=> L-Glutamyl-tRNA(Glu). tRNA(Glu) + L-Glutamate + ATP <=> L-Glutamyl-tRNA(Glu) + Diphosphate + AMP (R05578, EC 6.1.1.17). Catalysed by glutamyl-tRNA synthetase: KOL96_13155.
2) L-Glutamyl-tRNA(Glu) <=> (S)-4-Amino-5-oxopentanoate. L-Glutamyl-tRNA(Glu) + NADPH + H+ <=> (S)-4-Amino-5-oxopentanoate + tRNA(Glu) + NADP+ (R04109, EC 1.2.1.70). Catalysed by glutamyl-tRNA reductase: hemA (KOL96_21345).
3) (S)-4-Amino-5-oxopentanoate <=> 5-Aminolevulinate. 5-Aminolevulinate <=> (S)-4-Amino-5-oxopentanoate (R02272, EC 5.4.3.8). Catalysed by glutamate-1-semialdehyde 2,1-aminomutase: hemL (KOL96_11085).
4) 5-Aminolevulinate <=> Porphobilinogen. 2 5-Aminolevulinate <=> Porphobilinogen + 2 H2O (R00036, EC 4.2.1.24). Catalysed by porphobilinogen synthase: hemB (KOL96_21790).
5) Porphobilinogen <=> Hydroxymethylbilane. 4 Porphobilinogen + H2O <=> Hydroxymethylbilane + 4 Ammonia (R00084, EC 2.5.1.61). Catalysed by hydroxymethylbilane synthase: hemC (KOL96_18870).
6) Hydroxymethylbilane <=> Uroporphyrinogen III. Hydroxymethylbilane <=> Uroporphyrinogen III + H2O (R03165, EC 4.2.1.75). Catalysed by uroporphyrinogen III methyltransferase / synthase: hemDX (KOL96_18865).
7) Uroporphyrinogen III <=> Coproporphyrinogen III. Uroporphyrinogen III <=> Coproporphyrinogen III + 4 CO2 (R03197, EC 4.1.1.37). Catalysed by uroporphyrinogen decarboxylase: hemE (KOL96_23065).
8) Coproporphyrinogen III <=> Protoporphyrinogen IX. Coproporphyrinogen III + Oxygen <=> Protoporphyrinogen IX + 2 CO2 + 2 H2O (R03220, EC 1.3.3.3). Catalysed by coproporphyrinogen III oxidase: hemF (KOL96_18150). Alternatively: Coproporphyrinogen III + 2 S-Adenosyl-L-methionine <=> Protoporphyrinogen IX + 2 CO2 + 2 L-Methionine + 2 5'-Deoxyadenosine (R06895, EC 1.3.98.3). Catalysed by oxygen-independent coproporphyrinogen III oxidase: hemN (KOL96_22990).
9) Protoporphyrinogen IX <=> Protoporphyrin. Reaction R03222 or R09489 or R12605.
10) Protoporphyrin <=> Heme. Protoporphyrin + Fe2+ <=> Heme + 2 H+ (R00310, EC 4.98.1.1). Catalysed by protoporphyrin/coproporphyrin ferrochelatase: hemH (KOL96_20115).

[Reaction sequence 10]
1) Cob(II)yrinate a,c diamide <=> Adenosyl cobyrinate a,c diamide. 2 ATP + 2 Cob(II)yrinate a,c diamide + [Reduced NADPH---hemoprotein reductase] <=> 2 Triphosphate + 2 Adenosyl cobyrinate a,c diamide + [Oxidized NADPH---hemoprotein reductase] (R12184, EC 2.5.1.17). Catalysed by cob(I)alamin adenosyltransferase: KOL96_20215; cob(I)alamin adenosyltransferase: cobO (KOL96_19085).
2) Adenosyl cobyrinate a,c diamide <=> Adenosyl cobyrinate hexaamide. Adenosyl cobyrinate a,c diamide + 4 L-Glutamine + 4 ATP + 4 H2O <=> Adenosyl cobyrinate hexaamide + 4 L-Glutamate + 4 Orthophosphate + 4 ADP (R05225, EC 6.3.5.10). Catalysed by adenosylcobyric acid synthase: KOL96_19045.
3) Adenosyl cobyrinate hexaamide <=> Adenosyl cobinamide. ATP + Adenosyl cobyrinate hexaamide + (R)-1-Aminopropan-2-ol <=> ADP + Orthophosphate + Adenosyl cobinamide (R07302, EC 6.3.1.10). Catalysed by cobalamin biosynthesis protein CobC: cobD (KOL96_19060); adenosylcobinamide-phosphate synthase: KOL96_12090, KOL96_19055.
4) Adenosyl cobinamide <=> Adenosyl cobinamide phosphate. Adenosyl cobinamide + ATP <=> Adenosyl cobinamide phosphate + ADP (R05221, EC 2.7.1.156). Catalysed by adenosylcobinamide kinase / adenosylcobinamide-phosphate guanylyltransferase: cobU (KOL96_19050). Alternatively: Adenosyl cobinamide + GTP <=> Adenosyl cobinamide phosphate + GDP (R06558, EC 2.7.1.156). Catalysed by adenosylcobinamide kinase / adenosylcobinamide-phosphate guanylyltransferase: cobU.
  Alternative to steps 3-4: Adenosyl cobyrinate hexaamide <=> Adenosyl cobinamide phosphate. Adenosyl cobyrinate hexaamide + D-1-Aminopropan-2-ol O-phosphate + ATP <=> Adenosyl cobinamide phosphate + ADP + Orthophosphate (R06529, EC 6.3.1.10). Catalysed by cobalamin biosynthesis protein CobC: cobD; adenosylcobinamide-phosphate synthase: KOL96_12090, KOL96_19055.
5) Adenosyl cobinamide phosphate <=> Adenosine-GDP-cobinamide. Adenosyl cobinamide phosphate + GTP <=> Adenosine-GDP-cobinamide + Diphosphate (R05222, EC 2.7.7.62). Catalysed by adenosylcobinamide kinase / adenosylcobinamide-phosphate guanylyltransferase: cobU.
6) New starting compound: Dimethylbenzimidazole <=> N1-(5-Phospho-alpha-D-ribosyl)-5,6-dimethylbenzimidazole. Nicotinate D-ribonucleotide + Dimethylbenzimidazole <=> Nicotinate + N1-(5-Phospho-alpha-D-ribosyl)-5,6-dimethylbenzimidazole + H+ (R04148, EC 2.4.2.21). Catalysed by nicotinate-nucleotide--dimethylbenzimidazole phosphoribosyltransferase: cobT (KOL96_19080).
7) N1-(5-Phospho-alpha-D-ribosyl)-5,6-dimethylbenzimidazole <=> alpha-Ribazole. N1-(5-Phospho-alpha-D-ribosyl)-5,6-dimethylbenzimidazole + H2O <=> alpha-Ribazole + Orthophosphate (R04594, EC 3.1.3.73). Catalysed by alpha-ribazole phosphatase: cobC (KOL96_19070).
8) Adenosine-GDP-cobinamide + alpha-Ribazole <=> Cobamide coenzyme. Cobamide coenzyme + GMP <=> Adenosine-GDP-cobinamide + alpha-Ribazole (R05223, EC 2.7.8.26). Catalysed by adenosylcobinamide-GDP ribazoletransferase: KOL96_19075.

[Reaction sequence 11 (genes listed for only part of it)]
1) 5-Phospho-alpha-D-ribose 1-diphosphate <=> 1-(5-Phospho-D-ribosyl)-ATP. 1-(5-Phospho-D-ribosyl)-ATP + Diphosphate <=> ATP + 5-Phospho-alpha-D-ribose 1-diphosphate (R01071, EC 2.4.2.17). Catalysed by ATP phosphoribosyltransferase: KOL96_21605.
2) 1-(5-Phospho-D-ribosyl)-ATP <=> Phosphoribosyl-AMP. 1-(5-Phospho-D-ribosyl)-ATP + H2O <=> Phosphoribosyl-AMP + Diphosphate (R04035, EC 3.6.1.31). Catalysed by phosphoribosyl-ATP pyrophosphohydrolase: KOL96_21560.
3) Phosphoribosyl-AMP <=> 5-(5-Phospho-D-ribosylaminoformimino)-1-(5-phosphoribosyl)-imidazole-4-carboxamide. Phosphoribosyl-AMP + H2O <=> 5-(5-Phospho-D-ribosylaminoformimino)-1-(5-phosphoribosyl)-imidazole-4-carboxamide (R04037, EC 3.5.4.19). Catalysed by phosphoribosyl-AMP cyclohydrolase: hisI (KOL96_21565).
4) 5-(5-Phospho-D-ribosylaminoformimino)-1-(5-phosphoribosyl)-imidazole-4-carboxamide <=> N-(5'-Phospho-D-1'-ribulosylformimino)-5-amino-1-(5''-phospho-D-ribosyl)-4-imidazolecarboxamide (R04640, EC 5.3.1.16). Catalysed by phosphoribosylformimino-5-aminoimidazole carboxamide ribotide isomerase: hisA (KOL96_21575).
5) N-(5'-Phospho-D-1'-ribulosylformimino)-5-amino-1-(5''-phospho-D-ribosyl)-4-imidazolecarboxamide <=> D-erythro-1-(Imidazol-4-yl)glycerol 3-phosphate. N-(5'-Phospho-D-1'-ribulosylformimino)-5-amino-1-(5''-phospho-D-ribosyl)-4-imidazolecarboxamide + L-Glutamine <=> D-erythro-1-(Imidazol-4-yl)glycerol 3-phosphate + 1-(5'-Phosphoribosyl)-5-amino-4-imidazolecarboxamide + L-Glutamate (R04558, EC 4.3.2.10). Catalysed by imidazole glycerol-phosphate synthase subunit HisF: hisF (KOL96_21570); imidazole glycerol-phosphate synthase subunit HisH: hisH (KOL96_21580).
6) D-erythro-1-(Imidazol-4-yl)glycerol 3-phosphate <=> 3-(Imidazol-4-yl)-2-oxopropyl phosphate. D-erythro-1-(Imidazol-4-yl)glycerol 3-phosphate <=> 3-(Imidazol-4-yl)-2-oxopropyl phosphate + H2O (R03457, EC 4.2.1.19). Catalysed by imidazoleglycerol-phosphate dehydratase: hisB (KOL96_21590).
7) 3-(Imidazol-4-yl)-2-oxopropyl phosphate <=> L-Histidinol phosphate. L-Histidinol phosphate + 2-Oxoglutarate <=> 3-(Imidazol-4-yl)-2-oxopropyl phosphate + L-Glutamate (R03243, EC 2.6.1.9). Catalysed by histidinol-phosphate aminotransferase: KOL96_11920, KOL96_21595, KOL96_22340.
8) L-Histidinol phosphate <=> L-Histidinol. Reaction R03013.
9) L-Histidinol <=> L-Histidinal. L-Histidinol + NAD+ <=> L-Histidinal + NADH + H+ (R03012, EC 1.1.1.23). Catalysed by histidinol dehydrogenase: hisD (KOL96_21600).
10) L-Histidinal <=> L-Histidine. L-Histidinal + H2O + NAD+ <=> L-Histidine + NADH + H+ (R01163, EC 1.1.1.23). Catalysed by histidinol dehydrogenase: hisD.

[Reaction sequence 12]
1) Oxaloacetate <=> Phosphoenolpyruvate. GTP + Oxaloacetate <=> GDP + Phosphoenolpyruvate + CO2 (R00431, EC 4.1.1.32). Catalysed by phosphoenolpyruvate carboxykinase (GTP): KOL96_24420. Alternatively: ITP + Oxaloacetate <=> IDP + Phosphoenolpyruvate + CO2 (R00726, EC 4.1.1.32). Catalysed by phosphoenolpyruvate carboxykinase (GTP): KOL96_24420.
2) Phosphoenolpyruvate <=> 2-Phospho-D-glycerate. Reaction R00658 (eno), as in step 9 of reaction sequence 7.
3) 2-Phospho-D-glycerate <=> 3-Phospho-D-glycerate. Reaction R01518 (gpmA, KOL96_09950), as in step 8 of reaction sequence 7.
4) 3-Phospho-D-glycerate <=> 3-Phospho-D-glyceroyl phosphate. Reaction R01512 (KOL96_10530), as in step 7 of reaction sequence 7.
5) 3-Phospho-D-glyceroyl phosphate <=> D-Glyceraldehyde 3-phosphate. Reaction R01061 (gap), as in step 6 of reaction sequence 7.
6) D-Glyceraldehyde 3-phosphate <=> Glycerone phosphate. Reaction R01015 (tpiA), as in step 5 of reaction sequence 7.
7) Glycerone phosphate + D-Glyceraldehyde 3-phosphate <=> D-Fructose 1,6-bisphosphate. Reaction R01068 (fba), as in step 4 of reaction sequence 7.
8) D-Fructose 1,6-bisphosphate <=> D-Fructose 6-phosphate. D-Fructose 1,6-bisphosphate + H2O <=> D-Fructose 6-phosphate + Orthophosphate (R00762, EC 3.1.3.11). Catalysed by fructose-1,6-bisphosphatase I: KOL96_17600.

[Reaction sequence 13]
1) ADP <=> dADP. dADP + Thioredoxin disulfide + H2O <=> Thioredoxin + ADP (R02017, EC 1.17.4.1). Catalysed by ribonucleoside-diphosphate reductase alpha chain: KOL96_00975, KOL96_20825; ribonucleoside-diphosphate reductase beta chain: KOL96_20820.
2) dADP <=> dATP. ATP + dADP <=> ADP + dATP (R01137, EC 2.7.4.6). Catalysed by nucleoside-diphosphate kinase: ndk (KOL96_13335).
3) New starting compound: GDP <=> dGDP. dGDP + Thioredoxin disulfide + H2O <=> GDP + Thioredoxin (R02019, EC 1.17.4.1). Catalysed by ribonucleoside-diphosphate reductase alpha chain: KOL96_00975, KOL96_20825; ribonucleoside-diphosphate reductase beta chain: KOL96_20820.
4) dGDP <=> dGTP. ATP + dGDP <=> ADP + dGTP (R01857, EC 2.7.4.6). Catalysed by nucleoside-diphosphate kinase: ndk.
5) New starting compound: CDP <=> dCDP. dCDP + Thioredoxin disulfide + H2O <=> Thioredoxin + CDP (R02024, EC 1.17.4.1). Catalysed by ribonucleoside-diphosphate reductase alpha chain: KOL96_00975, KOL96_20825; ribonucleoside-diphosphate reductase beta chain: KOL96_20820.
6) dCDP <=> dCTP. ATP + dCDP <=> ADP + dCTP (R02326, EC 2.7.4.6). Catalysed by nucleoside-diphosphate kinase: ndk.
7) New starting compound: UDP <=> dUDP. dUDP + Thioredoxin disulfide + H2O <=> Thioredoxin + UDP (R02018, EC 1.17.4.1). Catalysed by ribonucleoside-diphosphate reductase alpha chain: KOL96_00975, KOL96_20825; ribonucleoside-diphosphate reductase beta chain: KOL96_20820.
8) dUDP <=> dUTP. ATP + dUDP <=> ADP + dUTP (R02331, EC 2.7.4.6). Catalysed by nucleoside-diphosphate kinase: ndk.

[Reaction sequence 14]
1) Benzoate <=> (1R,6S)-1,6-Dihydroxycyclohexa-2,4-diene-1-carboxylate. Benzoate + NADH + H+ + Oxygen <=> (1R,6S)-1,6-Dihydroxycyclohexa-2,4-diene-1-carboxylate + NAD+ (R05621, EC 1.14.12.10). Catalysed by benzoate/toluate 1,2-dioxygenase subunit alpha: KOL96_15095; benzoate/toluate 1,2-dioxygenase subunit beta: benB (KOL96_15100); benzoate/toluate 1,2-dioxygenase reductase component: KOL96_15105.
2) (1R,6S)-1,6-Dihydroxycyclohexa-2,4-diene-1-carboxylate <=> Catechol. (1R,6S)-1,6-Dihydroxycyclohexa-2,4-diene-1-carboxylate + NAD+ <=> Catechol + NADH + CO2 + H+ (R00813, EC 1.3.1.25). Catalysed by dihydroxycyclohexadiene carboxylate dehydrogenase: KOL96_15110.
3) New starting compound: Toluate <=> cis-1,2-Dihydroxy-4-methylcyclohexa-3,5-diene-1-carboxylate. Toluate + Oxygen + NADH + H+ <=> cis-1,2-Dihydroxy-4-methylcyclohexa-3,5-diene-1-carboxylate + NAD+ (R05290, EC 1.14.12.-). Catalysed by benzoate/toluate 1,2-dioxygenase subunit alpha: KOL96_15095; benzoate/toluate 1,2-dioxygenase subunit beta: benB; benzoate/toluate 1,2-dioxygenase reductase component: KOL96_15105.
4) cis-1,2-Dihydroxy-4-methylcyclohexa-3,5-diene-1-carboxylate <=> 4-Methylcatechol. cis-1,2-Dihydroxy-4-methylcyclohexa-3,5-diene-1-carboxylate + NAD+ <=> 4-Methylcatechol + CO2 + NADH + H+ (R05292, EC 1.3.1.67). Catalysed by dihydroxycyclohexadiene carboxylate dehydrogenase: KOL96_15110.
5) New starting compound: o-Toluate <=> 1,2-Dihydroxy-6-methylcyclohexa-3,5-dienecarboxylate. o-Toluate + Oxygen + NADH + H+ <=> 1,2-Dihydroxy-6-methylcyclohexa-3,5-dienecarboxylate + NAD+ (R05428, EC 1.14.12.-). Catalysed by benzoate/toluate 1,2-dioxygenase subunit alpha: KOL96_15095; benzoate/toluate 1,2-dioxygenase subunit beta: benB; benzoate/toluate 1,2-dioxygenase reductase component: KOL96_15105.
6) 1,2-Dihydroxy-6-methylcyclohexa-3,5-dienecarboxylate <=> 2,3-Dihydroxytoluene. 1,2-Dihydroxy-6-methylcyclohexa-3,5-dienecarboxylate + NAD+ <=> 2,3-Dihydroxytoluene + NADH + CO2 + H+ (R05314, EC 1.3.1.68). Catalysed by dihydroxycyclohexadiene carboxylate dehydrogenase: KOL96_15110.
7) New starting compound: m-Methylbenzoate <=> 1,6-Dihydroxy-5-methylcyclohexa-2,4-dienecarboxylate. m-Methylbenzoate + NADH + Oxygen + H+ <=> 1,6-Dihydroxy-5-methylcyclohexa-2,4-dienecarboxylate + NAD+ (R05665, EC 1.14.12.-). Catalysed by benzoate/toluate 1,2-dioxygenase subunit alpha: KOL96_15095; benzoate/toluate 1,2-dioxygenase subunit beta: benB; benzoate/toluate 1,2-dioxygenase reductase component: KOL96_15105.
8) 1,6-Dihydroxy-5-methylcyclohexa-2,4-dienecarboxylate <=> 2,3-Dihydroxytoluene. 1,6-Dihydroxy-5-methylcyclohexa-2,4-dienecarboxylate + NAD+ <=> 2,3-Dihydroxytoluene + CO2 + NADH + H+ (R05309, EC 1.3.1.-). Catalysed by dihydroxycyclohexadiene carboxylate dehydrogenase: KOL96_15110.

[Reaction sequence 15]
1) GTP <=> Formamidopyrimidine nucleoside triphosphate. Reaction R00428 (KOL96_07135, KOL96_18355), as in step 1 of reaction sequence 3.
2) Formamidopyrimidine nucleoside triphosphate <=> 2,5-Diaminopyrimidine nucleoside triphosphate. Reaction R05046 (KOL96_07135, KOL96_18355), as in step 2 of reaction sequence 3.
3) 2,5-Diaminopyrimidine nucleoside triphosphate <=> 2,5-Diamino-6-(5'-triphosphoryl-3',4'-trihydroxy-2'-oxopentyl)-amino-4-oxopyrimidine. Reaction R05048 (KOL96_07135, KOL96_18355), as in step 3 of reaction sequence 3.
4) 2,5-Diamino-6-(5'-triphosphoryl-3',4'-trihydroxy-2'-oxopentyl)-amino-4-oxopyrimidine <=> 7,8-Dihydroneopterin 3'-triphosphate. Reaction R04639 (KOL96_07135, KOL96_18355), as in step 4 of reaction sequence 3.
5) 7,8-Dihydroneopterin 3'-triphosphate <=> 6-Carboxy-5,6,7,8-tetrahydropterin. 7,8-Dihydroneopterin 3'-triphosphate + H2O <=> 6-Carboxy-5,6,7,8-tetrahydropterin + Acetaldehyde + Triphosphate (R09959, EC 4.1.2.50). Catalysed by 6-pyruvoyltetrahydropterin/6-carboxytetrahydropterin synthase: queD (KOL96_14925).
6) 6-Carboxy-5,6,7,8-tetrahydropterin <=> 7-Carboxy-7-carbaguanine. 6-Carboxy-5,6,7,8-tetrahydropterin <=> 7-Carboxy-7-carbaguanine + Ammonia (R10002, EC 4.3.99.3). Catalysed by 7-carboxy-7-deazaguanine synthase: queE (KOL96_14920).
7) 7-Carboxy-7-carbaguanine <=> 7-Cyano-7-carbaguanine. 2 ATP + Ammonia + 7-Carboxy-7-carbaguanine <=> 2 AMP + 2 Diphosphate + 7-Cyano-7-carbaguanine (R09978, EC 6.3.4.20). Catalysed by 7-cyano-7-deazaguanine synthase: queC (KOL96_11485).
8) 7-Cyano-7-carbaguanine <=> 7-Aminomethyl-7-carbaguanine. 7-Aminomethyl-7-carbaguanine + 2 NADP+ <=> 7-Cyano-7-carbaguanine + 2 NADPH + 2 H+ (R07605, EC 1.7.1.13). Catalysed by 7-cyano-7-deazaguanine reductase: queF (KOL96_09695).

[Reaction sequence 16]
1) Oxaloacetate + Propanoyl-CoA <=> 2-Methylcitrate. 2-Methylcitrate + CoA <=> Propanoyl-CoA + Oxaloacetate + H2O (R00931, EC 2.3.3.5). Catalysed by 2-methylcitrate synthase: prpC.
2) 2-Methylcitrate <=> 2-Methyl-trans-aconitate. 2-Methylcitrate <=> 2-Methyl-trans-aconitate + H2O (R11263, EC 4.2.1.117). Catalysed by 2-methylcitrate dehydratase (2-methyl-trans-aconitate forming): acnD (KOL96_04035).
3) 2-Methyl-trans-aconitate <=> (Z)-But-2-ene-1,2,3-tricarboxylate (R11264, EC 5.3.3.-). Catalysed by 2-methylaconitate isomerase: prpF (KOL96_04040).
4) (Z)-But-2-ene-1,2,3-tricarboxylate <=> (2S,3R)-3-Hydroxybutane-1,2,3-tricarboxylate. (2S,3R)-3-Hydroxybutane-1,2,3-tricarboxylate <=> (Z)-But-2-ene-1,2,3-tricarboxylate + H2O (R04425, EC 4.2.1.99). Catalysed by aconitate hydratase 2 / 2-methylisocitrate dehydratase: acnB; aconitate hydratase A / 2-methylisocitrate dehydratase: acnA.
5) (2S,3R)-3-Hydroxybutane-1,2,3-tricarboxylate <=> Succinate. (2S,3R)-3-Hydroxybutane-1,2,3-tricarboxylate <=> Pyruvate + Succinate (R00409, EC 4.1.3.30). Catalysed by isocitrate/methylisocitrate lyase: KOL96_10795, aceA (KOL96_14330); methylisocitrate lyase: prpB (KOL96_04025), prpB (KOL96_17050).
6) Succinate <=> Fumarate. Reaction R02164 (KOL96_07215, KOL96_17020, KOL96_06805, KOL96_07210, KOL96_17015, sdhC, sdhD), as in step 8 of reaction sequence 4.
7) Fumarate <=> (S)-Malate. Reaction R01082 (KOL96_16790, fumC), as in step 9 of reaction sequence 4.
8) (S)-Malate <=> Oxaloacetate. Reaction R00342 (KOL96_17040), as in step 10 of reaction sequence 4.

[Reaction sequence 17]
1) Phosphoenolpyruvate + D-Erythrose 4-phosphate <=> 2-Dehydro-3-deoxy-D-arabino-heptonate 7-phosphate. Phosphoenolpyruvate + D-Erythrose 4-phosphate + H2O <=> 2-Dehydro-3-deoxy-D-arabino-heptonate 7-phosphate + Orthophosphate (R01826, EC 2.5.1.54). Catalysed by 3-deoxy-7-phosphoheptulonate synthase: KOL96_14985, aroG (KOL96_20205).
2) 2-Dehydro-3-deoxy-D-arabino-heptonate 7-phosphate <=> 3-Dehydroquinate. 2-Dehydro-3-deoxy-D-arabino-heptonate 7-phosphate <=> 3-Dehydroquinate + Orthophosphate (R03083, EC 4.2.3.4). Catalysed by 3-dehydroquinate synthase: aroB (KOL96_21690).
3) 3-Dehydroquinate <=> 3-Dehydroshikimate. 3-Dehydroquinate <=> 3-Dehydroshikimate + H2O (R03084, EC 4.2.1.10). Catalysed by 3-dehydroquinate dehydratase II: aroQ (KOL96_20735).
4) 3-Dehydroshikimate <=> Shikimate. Shikimate + NADP+ <=> 3-Dehydroshikimate + NADPH + H+ (R02413, EC 1.1.1.25). Catalysed by shikimate dehydrogenase: aroE (KOL96_20695).
5) Shikimate <=> Shikimate 3-phosphate. ATP + Shikimate <=> ADP + Shikimate 3-phosphate (R02412, EC 2.7.1.71). Catalysed by shikimate kinase: KOL96_21695.
6) Shikimate 3-phosphate <=> 5-O-(1-Carboxyvinyl)-3-phosphoshikimate. Phosphoenolpyruvate + Shikimate 3-phosphate <=> Orthophosphate + 5-O-(1-Carboxyvinyl)-3-phosphoshikimate (R03460, EC 2.5.1.19). Catalysed by 3-phosphoshikimate 1-carboxyvinyltransferase: aroA (KOL96_11930).
7) 5-O-(1-Carboxyvinyl)-3-phosphoshikimate <=> Chorismate. 5-O-(1-Carboxyvinyl)-3-phosphoshikimate <=> Chorismate + Orthophosphate (R01714, EC 4.2.3.5). Catalysed by chorismate synthase: aroC (KOL96_16180).

[Reaction sequence 18]
1) L-Aspartate <=> Iminoaspartate. L-Aspartate + Oxygen <=> Iminoaspartate + Hydrogen peroxide (R00481, EC 1.4.3.16). Catalysed by L-aspartate oxidase: nadB (KOL96_19350). Alternatively: L-Aspartate + NAD+ <=> Iminoaspartate + NADH + H+ (R07410, EC 1.4.1.21). Catalysed by aspartate dehydrogenase: KOL96_07580. Alternatively: L-Aspartate + NADP+ <=> Iminoaspartate + NADPH + H+ (R07407, EC 1.4.1.21). Catalysed by aspartate dehydrogenase: KOL96_07580.
2) Iminoaspartate <=> Quinolinate. Quinolinate + 2 H2O + Orthophosphate <=> Iminoaspartate + Glycerone phosphate (R04292, EC 2.5.1.72). Catalysed by quinolinate synthase: nadA (KOL96_19360).
3) Quinolinate <=> Nicotinate D-ribonucleotide. Nicotinate D-ribonucleotide + Diphosphate + CO2 <=> Quinolinate + 5-Phospho-alpha-D-ribose 1-diphosphate (R03348, EC 2.4.2.19). Catalysed by nicotinate-nucleotide pyrophosphorylase (carboxylating): KOL96_19355.
4) Nicotinate D-ribonucleotide <=> Deamino-NAD+. ATP + Nicotinate D-ribonucleotide <=> Diphosphate + Deamino-NAD+ (R03005, EC 2.7.7.18). Catalysed by nicotinate-nucleotide adenylyltransferase: KOL96_18155.
5) Deamino-NAD+ <=> NAD+. ATP + Deamino-NAD+ + L-Glutamine + H2O <=> AMP + Diphosphate + NAD+ + L-Glutamate (R00257, EC 6.3.5.1). Catalysed by NAD+ synthase (glutamine-hydrolysing): KOL96_18825.

[Reaction sequence 19]
1) D-Fructose 6-phosphate <=> D-Glucosamine 6-phosphate. L-Glutamine + D-Fructose 6-phosphate <=> L-Glutamate + D-Glucosamine 6-phosphate (R00768, EC 2.6.1.16). Catalysed by glutamine---fructose-6-phosphate transaminase (isomerizing): glmS (KOL96_08290).
2) D-Glucosamine 6-phosphate <=> alpha-D-Glucosamine 1-phosphate. alpha-D-Glucosamine 1-phosphate <=> D-Glucosamine 6-phosphate (R02060, EC 5.4.2.10). Catalysed by phosphoglucosamine mutase: glmM (KOL96_16520).
3) alpha-D-Glucosamine 1-phosphate <=> N-Acetyl-alpha-D-glucosamine 1-phosphate. Acetyl-CoA + alpha-D-Glucosamine 1-phosphate <=> CoA + N-Acetyl-alpha-D-glucosamine 1-phosphate (R05332, EC 2.3.1.157). Catalysed by bifunctional UDP-N-acetylglucosamine pyrophosphorylase / glucosamine-1-phosphate N-acetyltransferase: glmU (KOL96_08285).
4) N-Acetyl-alpha-D-glucosamine 1-phosphate <=> UDP-N-acetyl-alpha-D-glucosamine. UTP + N-Acetyl-alpha-D-glucosamine 1-phosphate <=> Diphosphate + UDP-N-acetyl-alpha-D-glucosamine (R00416, EC 2.7.7.23). Catalysed by bifunctional UDP-N-acetylglucosamine pyrophosphorylase / glucosamine-1-phosphate N-acetyltransferase: glmU.
5) UDP-N-acetyl-alpha-D-glucosamine <=> UDP-N-acetyl-3-(1-carboxyvinyl)-D-glucosamine. Phosphoenolpyruvate + UDP-N-acetyl-alpha-D-glucosamine <=> UDP-N-acetyl-3-(1-carboxyvinyl)-D-glucosamine + Orthophosphate (R00660, EC 2.5.1.7). Catalysed by UDP-N-acetylglucosamine 1-carboxyvinyltransferase: murA (KOL96_21610).
6) UDP-N-acetyl-3-(1-carboxyvinyl)-D-glucosamine <=> UDP-N-acetylmuramate. UDP-N-acetylmuramate + NAD+ <=> UDP-N-acetyl-3-(1-carboxyvinyl)-D-glucosamine + NADH + H+ (R03191, EC 1.3.1.98). Catalysed by UDP-N-acetylmuramate dehydrogenase: murB (KOL96_19855). Alternatively: UDP-N-acetylmuramate + NADP+ <=> UDP-N-acetyl-3-(1-carboxyvinyl)-D-glucosamine + NADPH + H+ (R03192, EC 1.3.1.98). Catalysed by UDP-N-acetylmuramate dehydrogenase: murB.

[Reaction sequence 20]
1) Chorismate <=> Anthranilate. Chorismate + Ammonia <=> Anthranilate + Pyruvate + H2O (R00985, EC 4.1.3.27). Catalysed by anthranilate synthase component I: KOL96_21235; anthranilate synthase component II: KOL96_21240. Alternatively: Chorismate + L-Glutamine <=> Anthranilate + Pyruvate + L-Glutamate (R00986, EC 4.1.3.27). Catalysed by anthranilate synthase component I: KOL96_21235; anthranilate synthase component II: KOL96_21240.
2) Anthranilate <=> N-(5-Phospho-D-ribosyl)anthranilate. N-(5-Phospho-D-ribosyl)anthranilate + Diphosphate <=> Anthranilate + 5-Phospho-alpha-D-ribose 1-diphosphate (R01073, EC 2.4.2.18). Catalysed by anthranilate phosphoribosyltransferase: trpD (KOL96_21250).
3) N-(5-Phospho-D-ribosyl)anthranilate <=> 1-(2-Carboxyphenylamino)-1-deoxy-D-ribulose 5-phosphate (R03509, EC 5.3.1.24). Catalysed by phosphoribosylanthranilate isomerase: KOL96_16965.
4) 1-(2-Carboxyphenylamino)-1-deoxy-D-ribulose 5-phosphate <=> Indoleglycerol phosphate. 1-(2-Carboxyphenylamino)-1-deoxy-D-ribulose 5-phosphate <=> Indoleglycerol phosphate + CO2 + H2O (R03508, EC 4.1.1.48). Catalysed by indole-3-glycerol phosphate synthase: trpC (KOL96_21255).
5) Indoleglycerol phosphate <=> L-Tryptophan. L-Serine + Indoleglycerol phosphate <=> L-Tryptophan + D-Glyceraldehyde 3-phosphate + H2O (R02722, EC 4.2.1.20). Catalysed by tryptophan synthase alpha chain: trpA (KOL96_16950); tryptophan synthase beta chain: trpB (KOL96_16960).

[Reaction sequence 21]
1) L-Glutamate <=> N-Acetyl-L-glutamate. Acetyl-CoA + L-Glutamate <=> CoA + N-Acetyl-L-glutamate (R00259, EC 2.3.1.1). Catalysed by glutamate N-acetyltransferase / amino-acid N-acetyltransferase: argJ (KOL96_20985); amino-acid N-acetyltransferase: argA (KOL96_13455).
2) N-Acetyl-L-glutamate <=> N-Acetyl-L-glutamate 5-phosphate. ATP + N-Acetyl-L-glutamate <=> ADP + N-Acetyl-L-glutamate 5-phosphate (R02649, EC 2.7.2.8). Catalysed by acetylglutamate kinase: argB (KOL96_24315).
3) N-Acetyl-L-glutamate 5-phosphate <=> N-Acetyl-L-glutamate 5-semialdehyde. N-Acetyl-L-glutamate 5-semialdehyde + Orthophosphate + NADP+ <=> N-Acetyl-L-glutamate 5-phosphate + NADPH + H+ (R03443, EC 1.2.1.38). Catalysed by N-acetyl-gamma-glutamyl-phosphate reductase: argC (KOL96_08180), argC (KOL96_23730).
4) N-Acetyl-L-glutamate 5-semialdehyde <=> N-Acetylornithine. N-Acetylornithine + 2-Oxoglutarate <=> N-Acetyl-L-glutamate 5-semialdehyde + L-Glutamate (R02283, EC 2.6.1.11). Catalysed by acetylornithine/N-succinyldiaminopimelate aminotransferase: KOL96_19290.
5) N-Acetylornithine <=> L-Ornithine. N-Acetylornithine + H2O <=> Acetate + L-Ornithine (R00669, EC 3.5.1.16). Catalysed by acetylornithine deacetylase: argE (KOL96_15745), argE (KOL96_21155). Alternatively: N-Acetylornithine + L-Glutamate <=> L-Ornithine + N-Acetyl-L-glutamate (R02282, EC 2.3.1.35). Catalysed by glutamate N-acetyltransferase / amino-acid N-acetyltransferase: argJ.

[Reaction sequence 22]
1) Acetyl-CoA + Oxaloacetate <=> Citrate. Reaction R00351 (KOL96_14735, gltA, KOL96_23425, prpC), as in step 1 of reaction sequence 4.
2) Citrate <=> cis-Aconitate. Reaction R01325 (acnA, acnB), as in step 2 of reaction sequence 4.
3) cis-Aconitate <=> Isocitrate. Reaction R01900 (acnA, acnB), as in step 2 of reaction sequence 4.
4) Isocitrate <=> Glyoxylate. Isocitrate <=> Succinate + Glyoxylate (R00479, EC 4.1.3.1). Catalysed by isocitrate/methylisocitrate lyase: KOL96_10795, aceA.
5) Acetyl-CoA + Glyoxylate <=> (S)-Malate. (S)-Malate + CoA <=> Acetyl-CoA + H2O + Glyoxylate (R00472, EC 2.3.3.9). Catalysed by malate synthase: aceB (KOL96_14365).
6) (S)-Malate <=> Oxaloacetate. Reaction R00342 (KOL96_17040), as in step 10 of reaction sequence 4.

[Reaction sequence 23]
1) L-Aspartate <=> 4-Phospho-L-aspartate. Reaction R00480 (KOL96_13110), as in step 1 of reaction sequence 8.
2) 4-Phospho-L-aspartate <=> L-Aspartate 4-semialdehyde. Reaction R02291 (asd), as in step 2 of reaction sequence 8.
3) L-Aspartate 4-semialdehyde <=> L-Homoserine. L-Homoserine + NAD+ <=> L-Aspartate 4-semialdehyde + NADH + H+ (R01773, EC 1.1.1.3). Catalysed by homoserine dehydrogenase: KOL96_14180. Alternatively: L-Homoserine + NADP+ <=> L-Aspartate 4-semialdehyde + NADPH + H+ (R01775, EC 1.1.1.3). Catalysed by homoserine dehydrogenase: KOL96_14180.
4) L-Homoserine <=> O-Phospho-L-homoserine. ATP + L-Homoserine <=> ADP + O-Phospho-L-homoserine (R01771, EC 2.7.1.39). Catalysed by homoserine kinase type II: KOL96_18420.
5) O-Phospho-L-homoserine <=> L-Threonine. O-Phospho-L-homoserine + H2O <=> L-Threonine + Orthophosphate (R01466, EC 4.2.3.1). Catalysed by threonine synthase: KOL96_14185.

[Reaction sequence 24]
1) Xanthine <=> Urate. Xanthine + NAD+ + H2O <=> Urate + NADH + H+ (R02103, EC 1.17.1.4). Catalysed by xanthine dehydrogenase YagR molybdenum-binding subunit: KOL96_22370; xanthine dehydrogenase YagS FAD-binding subunit: KOL96_22375; xanthine dehydrogenase small subunit: xdhA (KOL96_17515); xanthine dehydrogenase large subunit: xdhB (KOL96_17520); xanthine dehydrogenase YagT iron-sulfur-binding subunit: KOL96_22380.
2) Urate <=> 5-Hydroxyisourate. Urate + NADH + H+ + Oxygen <=> 5-Hydroxyisourate + NAD+ + H2O (R09514, EC 1.14.13.113). Catalysed by FAD-dependent urate hydroxylase: KOL96_16690.
3) 5-Hydroxyisourate <=> 5-Hydroxy-2-oxo-4-ureido-2,5-dihydro-1H-imidazole-5-carboxylate. 5-Hydroxyisourate + H2O <=> 5-Hydroxy-2-oxo-4-ureido-2,5-dihydro-1H-imidazole-5-carboxylate (R06601, EC 3.5.2.17). Catalysed by 5-hydroxyisourate hydrolase: uraH (KOL96_17550).
4) 5-Hydroxy-2-oxo-4-ureido-2,5-dihydro-1H-imidazole-5-carboxylate <=> (S)-Allantoin. 5-Hydroxy-2-oxo-4-ureido-2,5-dihydro-1H-imidazole-5-carboxylate <=> (S)-Allantoin + CO2 (R06604, EC 4.1.1.97). Catalysed by 2-oxo-4-hydroxy-4-carboxy-5-ureidoimidazoline decarboxylase: uraD (KOL96_17575).
5) (S)-Allantoin <=> Allantoate. (S)-Allantoin + H2O <=> Allantoate (R02425, EC 3.5.2.5). Catalysed by allantoinase: puuE (KOL96_17570).
6) Allantoate <=> Urea. Allantoate + H2O <=> (S)-Ureidoglycolate + Urea (R02422, EC 3.5.3.4). Catalysed by allantoicase: alc (KOL96_22935).

[Reaction sequence 25]
1) UDP <=> dUDP. Reaction R02018 (KOL96_00975, KOL96_20825, KOL96_20820), as in step 7 of reaction sequence 13.
2) dUDP <=> dUTP. Reaction R02331 (ndk), as in step 8 of reaction sequence 13.
3) dUTP <=> dUMP. dUTP + H2O <=> dUMP + Diphosphate (R02100, EC 3.6.1.23). Catalysed by dUTP diphosphatase: dut (KOL96_19435).
4) dUMP <=> dTMP. dUMP + 5,10-Methylenetetrahydrofolate <=> Dihydrofolate + dTMP (R02101, EC 2.1.1.45). Catalysed by thymidylate synthase: KOL96_12135.
5) dTMP <=> dTDP. ATP + dTMP <=> ADP + dTDP (R02094, EC 2.7.4.9). Catalysed by dTMP kinase: tmk (KOL96_15260).
6) dTDP <=> dTTP. ATP + dTDP <=> ADP + dTTP (R02093, EC 2.7.4.6). Catalysed by nucleoside-diphosphate kinase: ndk.

[Reaction sequence 26 (genes listed for only part of it)]
1) AMP <=> IMP. Reaction R00181.
2) IMP <=> Inosine. IMP + H2O <=> Inosine + Orthophosphate (R01126, EC 3.1.3.5). Catalysed by 5'/3'-nucleotidase: surE (KOL96_13300).
3) From the substrate of step 1: AMP <=> Adenosine. AMP + H2O <=> Adenosine + Orthophosphate (R00183, EC 3.1.3.5). Catalysed by 5'/3'-nucleotidase: surE.
4) Adenosine <=> Inosine. Adenosine + H2O <=> Inosine + Ammonia (R01560, EC 3.5.4.4). Catalysed by purine-nucleoside/S-methyl-5'-thioadenosine phosphorylase / adenosine deaminase: pgeF (KOL96_15810).

This pathway is Metabolic pathways - Ralstonia wenshanensis.
KEGG pathway rwe01100
